One subsystem of Model Exported from COBRA Toolbox (emilpaulitz/PCM), a genome-scale metabolic model of an organism or community that the file does not name: 21 reactions.

1. C00026[c]_EX
   <-> alpha-Ketoglutarate, 2-Oxoglutarate [cytosol] + 5 constraint for import of oxaloacetate wrt carbon balance [chloroplast]

2. C00022[c]_EX
   <-> Pyruvate [cytosol] + 3 constraint for import of oxaloacetate wrt carbon balance [chloroplast]

Boundary reactions, cytosol, both ways: Adenosine 5-triphosphate; Adenosine 5-diphosphate; Orthophosphate; Glucose; Oxaloacetate; Phosphoenolpyruvate; Dihydroxyacetone phosphate; Glyceraldehyde 3-phosphate; Malate; Glycolate; 3-Phosphoglycerate; D-Ribulose 5-phosphate; Maltose; D-Xylulose 5-phosphate; D-glycerate; D-Erythrose 4-phosphate; gamma-L-Glutamyl-L-cysteine; 5,6,7,8-Tetrahydrofolate; Ammonia.

Subsystem: exchange